Path2Models BMID000000140379: genome-scale metabolic model of Bacillus subtilis (strain BSn5)
Generated automatically from KEGG and MetaCyc with the SuBliMinaL Toolbox for the Path2Models project (PMID 24180668). The file also holds 1962 placeholder transport steps without genes, one for each metabolite, which are not listed.

The model has 2052 reactions, 3863 metabolites and 1606 genes. Metabolites by compartment: intracellular 1915, extracellular 1915, biomass 33.
The model assigns no subsystems; reactions are grouped by the KEGG pathway of their KEGG reaction, so a group may be only a fragment of its pathway. Arrows are two-way because the pipeline did not curate directions.

Subsystems (reactions, genes):
- Reactions with no subsystem: 798, 523
- Purine metabolism: 102, 132
- Pyrimidine metabolism: 73, 78
- Arginine and proline metabolism: 54, 90
- Cysteine and methionine metabolism: 47, 62
- Glycolysis / Gluconeogenesis: 46, 71
- Amino sugar and nucleotide sugar metabolism: 45, 80
- Pyruvate metabolism: 44, 74
- Fatty acid biosynthesis: 44, 28
- Methane metabolism: 35, 62
- Pentose phosphate pathway: 35, 53
- Glycine, serine and threonine metabolism: 34, 62
- Carbon fixation pathways in prokaryotes: 33, 64
- Glyoxylate and dicarboxylate metabolism: 32, 51
- Butanoate metabolism: 31, 48
- Alanine, aspartate and glutamate metabolism: 31, 67
- Starch and sucrose metabolism: 30, 50
- Phenylalanine, tyrosine and tryptophan biosynthesis: 29, 42
- Folate biosynthesis: 29, 28
- One carbon pool by folate: 28, 27
- Valine, leucine and isoleucine degradation: 27, 34
- Citrate cycle (TCA cycle): 26, 42
- Galactose metabolism: 26, 25
- Fatty acid degradation: 25, 22
- Aminoacyl-tRNA biosynthesis: 25, 53
- Propanoate metabolism: 24, 29
- Valine, leucine and isoleucine biosynthesis: 24, 27
- Nicotinate and nicotinamide metabolism: 24, 20
- Fructose and mannose metabolism: 23, 33
- Glycerophospholipid metabolism: 23, 35
- Carbon fixation in photosynthetic organisms: 20, 38
- Pantothenate and CoA biosynthesis: 20, 39
- Porphyrin and chlorophyll metabolism: 20, 34
- Inositol phosphate metabolism: 19, 18
- Pentose and glucuronate interconversions: 19, 36
- Fatty acid elongation: 19, 8
- Ubiquinone and other terpenoid-quinone biosynthesis: 19, 21
- Nitrogen metabolism: 19, 38
- Histidine metabolism: 19, 32
- Lysine biosynthesis: 18, 29
- Terpenoid backbone biosynthesis: 17, 26
- Thiamine metabolism: 17, 22
- Biotin metabolism: 17, 23
- Peptidoglycan biosynthesis: 16, 24
- Vitamin B6 metabolism: 16, 9
- Sulfur metabolism: 15, 25
- Tyrosine metabolism: 15, 9
- Glycerolipid metabolism: 15, 18
- Phenylalanine metabolism: 15, 20
- Glutathione metabolism: 14, 17
- Tryptophan metabolism: 14, 15
- Lysine degradation: 13, 13
- Riboflavin metabolism: 13, 15
- Ascorbate and aldarate metabolism: 12, 19
- Benzoate degradation: 12, 21
- Aminobenzoate degradation: 11, 12
- Selenocompound metabolism: 11, 19
- alpha-Linolenic acid metabolism: 10, 10
- Biosynthesis of unsaturated fatty acids: 9, 15
- beta-Alanine metabolism: 9, 10
- Streptomycin biosynthesis: 9, 14
- D-Glutamine and D-glutamate metabolism: 7, 29
- Taurine and hypotaurine metabolism: 6, 16
- C5-Branched dibasic acid metabolism: 6, 13
- Chloroalkane and chloroalkene degradation: 6, 3
- Xylene degradation: 6, 8
- Steroid degradation: 6, 0
- Cyanoamino acid metabolism: 5, 13
- Tropane, piperidine and pyridine alkaloid biosynthesis: 5, 6
- Synthesis and degradation of ketone bodies: 4, 8
- Glucosinolate biosynthesis: 4, 5
- D-Alanine metabolism: 4, 12
- Polyketide sugar unit biosynthesis: 4, 8
- Lipoic acid metabolism: 4, 6
- Carotenoid biosynthesis: 4, 2
- Sesquiterpenoid and triterpenoid biosynthesis: 4, 3
- Biosynthesis of siderophore group nonribosomal peptides: 3, 9
- Geraniol degradation: 3, 2
- Isoquinoline alkaloid biosynthesis: 3, 5
- D-Arginine and D-ornithine metabolism: 3, 1
- Butirosin and neomycin biosynthesis: 3, 5
- Arachidonic acid metabolism: 3, 5
- Retinol metabolism: 3, 2
- Penicillin and cephalosporin biosynthesis: 2, 3
- Novobiocin biosynthesis: 2, 5
- Dioxin degradation: 2, 6
- Naphthalene degradation: 2, 1
- Primary bile acid biosynthesis: 2, 1
- Steroid biosynthesis: 2, 1
- Atrazine degradation: 1, 6
- Caprolactam degradation: 1, 4
- Benzoxazinoid biosynthesis: 1, 3
- Biosynthesis of vancomycin group antibiotics: 1, 2
- Tetracycline biosynthesis: 1, 6
- Aflatoxin biosynthesis: 1, 6
- Chlorocyclohexane and chlorobenzene degradation: 1, 1
- Zeatin biosynthesis: 1, 1
- N-Glycan biosynthesis: 1, 1
- Phosphonate and phosphinate metabolism: 1, 1
- Biosynthesis of ansamycins: 1, 3
- Limonene and pinene degradation: 1, 1
- Ethylbenzene degradation: 1, 1
- Nitrotoluene degradation: 1, 1
- Caffeine metabolism: 1, 1
- Biosynthesis of type II polyketide products: 1, 1
- Linoleic acid metabolism: 1, 1
- Polycyclic aromatic hydrocarbon degradation: 1, 0
- Toluene degradation: 1, 1

Biomass reaction BIOMASS_REACTION: glycine + L-tyrosine zwitterion + L-aspartate(1-) + L-lysinium(1+) + L-threonine zwitterion + L-isoleucine zwitterion + L-leucine zwitterion + L-valine zwitterion + L-argininium(1+) + L-asparagine zwitterion + glutamate(1-) + L-glutamine zwitterion + L-proline + L-histidine zwitterion + L-alanine zwitterion + L-serine + L-cysteine zwitterion + L-methionine zwitterion + L-phenylalanine + L-tryptophan zwitterion + AMP + GMP(3-) + CMP + UMP(2-) + dAMP + dGMP(2-) + dCMP(2-) + dTMP + glycogen + ATP => ADP + phosphate + biomass